Bacteroides vulgatus ATCC 8482 (cgj-tang/MAMBO_MCMC_run), a genome-scale metabolic model of Phocaeicola vulgatus ATCC 8482: subsystems with one or two reactions
The model file names no subsystems; reactions are grouped by the subsystem or pathway that their identifiers have in BiGG, VMH, KEGG or MetaCyc, so a group may be only a fragment of its pathway.

- LL-2,6-Diaminoheptanedioate + 2-Oxoglutarate <=> L-glutamate(1-) + Water + proton + 2,3,4,5-Tetrahydrodipicolinate in the cytosol. L,L-diaminopimelate aminotransferase (EC 2.6.1.83), encoded by 435590.12.peg.4273 [g4].
- L-2-Amino-6-oxopimelate => Water + proton + 2,3,4,5-Tetrahydrodipicolinate in the cytosol. L-2-Amino-6-oxopimelate conversion to 2,3,4,5-Tetrahydrodipicolinate (spontaneous), no gene assigned.
Subsystem: Lysine metabolism

- 4-nitrophenyl phosphate(2-) + Water => proton + hydrogenphosphate + 4-Hydroxynitrobenzene, p-Nitrophenol in the cytosol. 4-Nitrophenyl phosphate phosphohydrolase (EC 3.1.3.1, 3.1.3.2, 3.1.3.41), encoded by 435590.12.peg.2734 [g18] or 435590.12.peg.1604 [g19].
- Benzamide + Water => benzoate + Ammonium in the cytosol. Acylamide aminohydrolase (EC 3.5.1.4), encoded by 435590.12.peg.3434 [g103].
Subsystem: Aminobenzoate degradation

- 5-amino-1-(5-phospho-D-ribosyl)imidazole-4-carboxylate + proton => 5-amino-1-(5-phospho-D-ribosyl)imidazole + carbon dioxide in the cytosol. 5aizc decarboxylase (EC 4.1.1.21), encoded by 435590.12.peg.1519 [g20].
Subsystem: Purine catabolism

- acetoacetate + ATP + Coenzyme A => Acetoacetyl-CoA + AMP + Diphosphate in the cytosol. Acetoacetyl-CoA:acetate CoA-transferase (EC 6.2.1.16), encoded by 435590.12.peg.4126 [g22] or 435590.12.peg.9 [g23] or 435590.12.peg.1594 [g24] or 435590.12.peg.3226 [g25] or 435590.12.peg.2893 [g26].
- Succinyl-CoA <=> (R)-methylmalonyl-CoA(5-) in the cytosol. Methylmalonyl-CoA mutase (EC 5.4.99.2), encoded by 435590.12.peg.328 [g450].
Subsystem: Propanoate metabolism

- N-acetyl-D-glucosamine + ATP => N-acetyl-D-glucosamine 6-phosphate(2-) + ADP + proton in the cytosol. N-acetylglucosamine kinase (EC 2.7.1.59), no gene assigned.
Subsystem: Murein Recycling

- proton + pyruvate + Thiamine diphosphate => carbon dioxide + Hydroxy ethyl Thiamin diphosphate in the cytosol. pyruvatethiamin diphosphate acetaldehydetransferase (EC 2.2.1.6), encoded by 435590.12.peg.2720 [g39] and 435590.12.peg.2721 [g40].
Subsystem: Energy Production and Conversion

- N(2)-acetyl-L-ornithine + Water <=> acetate + Ornithine in the cytosol. Acetylornithine deacetylase, reversible (EC 3.5.1.14, 3.5.1.16), encoded by 435590.12.peg.1593 [g46].
Subsystem: UREA CYCLE

- Adenylylselenate + ATP => 3'-Phosphoadenylylselenate + ADP + proton in the cytosol. adenylyl-selenate kinase (EC 2.7.1.25), encoded by 435590.12.peg.446 [g66].
Subsystem: Selenoamino acid metabolism

- 2-Aminoethylphosphonate + pyruvate => L-alanine + Phosphonoacetaldehyde in the cytosol. 2 aminoethylphosphonate pyruvate transaminase (EC 2.6.1.37), encoded by 435590.12.peg.3205 [g69].
Subsystem: Phosphonate and phosphinate metabolism

- N,N-diacetylchitobiose + Water <=> 2 N-acetyl-D-glucosamine in the cytosol. Hexosaminidase (EC 3.2.1.52), encoded by 435590.12.peg.3458 [g75] or 435590.12.peg.1281 [g76] or 435590.12.peg.152 [g77] or 435590.12.peg.419 [g78] or 435590.12.peg.4412 [g79] or 435590.12.peg.570 [g80] or 435590.12.peg.90 [g81] or 435590.12.peg.4416 [g82] or 435590.12.peg.2358 [g83] or 435590.12.peg.4410 [g84].
- UDP-N-acetyl-alpha-D-glucosamine(2-) <=> UDP-N-acetyl-D-galactosamine(2-) in the cytosol. UDP-N-acetylglucosamine 4-epimerase (EC 5.1.3.7), encoded by 435590.12.peg.3029 [g663] or 435590.12.peg.4286 [g664] or 435590.12.peg.3151 [g665] or 435590.12.peg.4140 [g666].
Subsystem: Aminosugars metabolism

- formaldehyde + Water + Nicotinamide adenine dinucleotide => Formate + 2 proton + Nicotinamide adenine dinucleotide - reduced in the cytosol. aldehyde dehydrogenase (formaldehyde, NAD) (EC 1.2.1.46), no gene assigned.
- 2 proton [cytosol] + Menaquinol 8 [cytosol] + 0.5 O2 [cytosol] => Water [cytosol] + 2 proton [extracellular] + Menaquinone 8 [cytosol]. cytochrome oxidase bd (menaquinol-8: 2 protons) (EC 1.10.3.12), encoded by 435590.12.peg.2984 [g190] or 435590.12.peg.1324 [g192] or 435590.12.peg.2983 [g191].
Subsystem: Redox Metabolism

- Acetamide + Water => acetate + Ammonium in the cytosol. amidase (EC 3.5.1.4), encoded by 435590.12.peg.3434 [g103].
Subsystem: Other Amino Acid Metabolism

- amylose (n=300 repeat units, alpha-1,4-glc) + 199 Water => 100 D-glucose + 100 Maltose in the extracellular. amylose hydrolysis by alpha-1,4-amylase (EC 3.2.1.1), no gene assigned.
Subsystem: Starch metabolism

- chorismate + Ammonium => anthranilate + Water + proton + pyruvate in the cytosol. anthranilate synthase 2 (EC 4.1.3.27), encoded by 435590.12.peg.4361 [g107] and 435590.12.peg.4362 [g53].
- N-(5-Phospho-D-ribosyl)anthranilate <=> 1-(2-Carboxyphenylamino)-1-deoxy-D-ribulose 5-phosphate in the cytosol. phosphoribosylanthranilate isomerase (EC 5.3.1.24), encoded by 435590.9.peg.4203 [g547].
Subsystem: Phenylalanine, tyrosine and tryptophan biosynthesis

- L-argininium(1+) + Water => Ornithine + Urea in the cytosol. arginase (EC 3.5.3.1), encoded by 435590.12.peg.3750 [g119].
Subsystem: Urea cycle/amino group metabolism

- ADP [cytosol] + 4 proton [extracellular] + hydrogenphosphate [cytosol] => ATP [cytosol] + Water [cytosol] + 3 proton [cytosol]. ATP synthase (four protons for one ATP) (EC 3.6.3.14), encoded by 435590.12.peg.3196 [g139] and 435590.12.peg.3198 [g140] and 435590.12.peg.3197 [g141] and 435590.12.peg.3192 [g142] and 435590.12.peg.3200 [g143] and 435590.12.peg.3199 [g144] and 435590.12.peg.3195 [g145] and 435590.12.peg.3193 [g146].
- Reduced ferredoxin => Oxidized ferredoxin + Hydrogen in the cytosol. hydrogen:ferredoxin oxidoreductase (EC 1.12.7.2), no gene assigned.
Subsystem: Respiration

- ATP + butyrate <=> ADP + Butanoyl phosphate in the cytosol. Butyrate kinase, reversible (EC 2.7.2.7), encoded by 435590.12.peg.1412 [g156].
- Butanoyl-CoA + hydrogenphosphate <=> Butanoyl phosphate + Coenzyme A in the cytosol. Phosphate butyryltransferase (EC 2.3.1.19), encoded by 435590.12.peg.1411 [g502].
Subsystem: Butanoate metabolism

- Choline sulfate + Water => Choline + proton + sulfate in the cytosol. Choline sulfate sulfohydrolase (EC 3.1.6.6), encoded by 435590.12.peg.1107 [g166] or 435590.12.peg.4042 [g167].
Subsystem: Alternate Carbon and Nitrogen source, Amines and Polyamines Metabolism

- dCMP + Water + proton <=> dUMP + Ammonium in the cytosol. dCMP deaminase (EC 3.5.4.12), encoded by 435590.12.peg.2792 [g209].
- ITP(3-) + Uridine => proton + IDP(3-) + UMP in the cytosol. Uridine kinase (ITP:Uridine) (EC 3.2.1.18), encoded by 435590.12.peg.1527 [g194] or 435590.12.peg.2513 [g195].
Subsystem: Pyrimidine metabolism

- 4-hydroxy-2-oxoglutarate(2-) <=> glyoxylate + pyruvate in the cytosol. 2-dehydro-3-deoxy-phosphogluconate aldolase (EC 4.1.2.14), encoded by 435590.12.peg.3257 [g212] and 435590.12.peg.3257 [g212].
- glycolaldehyde + Water + Nicotinamide adenine dinucleotide <=> glycolate + 2 proton + Nicotinamide adenine dinucleotide - reduced in the cytosol. Glycolaldehyde dehydrogenase (EC 1.2.1.21), encoded by 435590.12.peg.1917 [g295].
Subsystem: Glyoxylate and dicarboxylate metabolism

- Dihydroneopterin => 2-Amino-4-hydroxy-6-hydroxymethyl-7,8-dihydropteridine + glycolaldehyde in the cytosol. dihydroneopterin aldolase (EC 4.1.2.25), encoded by 435590.12.peg.5 [g220].
- 2-Amino-4-hydroxy-6-hydroxymethyl-7,8-dihydropteridine + 4-Aminobenzoate => Dihydropteroate + Water in the cytosol. dihydropteroate synthase (EC 2.5.1.15), encoded by 435590.12.peg.549 [g226].
Subsystem: Folate biosynthesis

- GTP + 3 Water => 2,5-Diamino-6-hydroxy-4-(5-phosphoribosylamino)-pyrimidine + Formate + 2 proton + Diphosphate in the cytosol. GTP cyclohydrolase II (EC 3.5.4.25), encoded by 435590.12.peg.149 [g206] or 435590.12.peg.387 [g207].
- 2,5-Diamino-6-hydroxy-4-(5-phosphoribosylamino)-pyrimidine + Water + proton => 5-Amino-6-(5-phosphoribosylamino)uracil + Ammonium in the cytosol. diaminohydroxyphosphoribosylaminopyrimidine deaminase (EC 3.5.4.26), encoded by 435590.12.peg.912 [g112] and 435590.12.peg.912 [g112].
Subsystem: Riboflavin metabolism

- 6,7-dihydrobiopterin + proton + Nicotinamide adenine dinucleotide - reduced => Nicotinamide adenine dinucleotide + 5,6,7,8-tetrahydrobiopterin in the cytosol. 6,7-dihydropteridine reductase (EC 1.6.99.7), encoded by 435590.12.peg.2110 [g225].
Subsystem: Tetrahydrobiopterin

- ATP + Coenzyme A + tetradecanoate (n-C14:0) <=> AMP + Diphosphate + Tetradecanoyl-CoA (n-C14:0CoA) in the cytosol. fatty-acid--CoA ligase (tetradecanoate) (EC 6.2.1.3), encoded by 435590.12.peg.4126 [g22] or 435590.12.peg.9 [g23] or 435590.12.peg.1594 [g24] or 435590.12.peg.3226 [g25] or 435590.12.peg.2893 [g26].
Subsystem: Fatty Acid Degradation

- Farnesyl diphosphate + Isopentenyl diphosphate => 2-trans,6-trans,10-trans-geranylgeranyl diphosphate(3-) + Diphosphate in the cytosol. farnesyltranstransferase (EC 2.5.1.29), encoded by 435590.12.peg.1293 [g230] or 435590.12.peg.1293 [g230] or 435590.12.peg.2073 [g231].
Subsystem: Cholesterol metabolism

- Farnesyl diphosphate + Isopentenyl diphosphate => Diphosphate + trans,trans,cis-Geranylgeranyl diphosphate in the cytosol. farnesyltranstransferase (trans,trans,cis-geranylgeranyl diphosphate-generating) (EC 6.3.2.17), encoded by 435590.12.peg.914 [g267].
Subsystem: N-Glycan biosynthesis

- Water + Raffinose => D-Galactose + Sucrose in the cytosol. Raffinose galactohydrolase (EC 3.2.1.22), encoded by 435590.12.peg.796 [g289] or 435590.12.peg.786 [g290].
- ATP + D-Galactose => ADP + (2R,3R,4S,5R,6R)-3,4,5-trihydroxy-6-(hydroxymethyl)oxan-2-yl phosphate + proton in the cytosol. galactokinase (EC 2.7.1.6), encoded by 435590.12.peg.2477 [g282].
Subsystem: Galactose metabolism

- ATP + Glycine + 5-Phospho-beta-D-ribosylamine => ADP + N1-(5-Phospho-D-ribosyl)glycinamide + proton + hydrogenphosphate in the cytosol. phosphoribosylglycinamide synthetase (EC 6.3.4.13), encoded by 435590.12.peg.1167 [g546].
- 10-Formyltetrahydrofolate + N1-(5-Phospho-D-ribosyl)glycinamide => N2-Formyl-N1-(5-phospho-D-ribosyl)glycinamide + proton + 5,6,7,8-Tetrahydrofolate in the cytosol. phosphoribosylglycinamide formyltransferase, irreversible (EC 2.1.2.2), encoded by 435590.12.peg.1116 [g293] or 435590.12.peg.2949 [g294].
Subsystem: Purine synthesis

- Glycine + proton + Lipoylprotein => S-Aminomethyldihydrolipoylprotein + carbon dioxide in the cytosol. glycine-cleavage complex (EC 1.4.4.2), encoded by 435590.12.peg.3218 [g296].
Subsystem: Glycine, serine and threonine metabolism

- S-Aminomethyldihydrolipoylprotein + 5,6,7,8-Tetrahydrofolate => Dihydrolipolprotein + 5,10-Methylenetetrahydrofolate + Ammonium in the cytosol. glycine cleavage complex (EC 2.1.2.10), encoded by 435590.12.peg.1520 [g297] and 435590.12.peg.4089 [g298].
Subsystem: One carbon pool by folate

- ATP + Ammonium + Undecaprenyl-diphospho-N-acetylmuramoyl-(N-acetylglucosamine)-L-ala-D-glu-meso-2,6-diaminopimeloyl-D-ala-D-ala => ADP + proton + hydrogenphosphate + Undecaprenyl-diphospho-N-acetylmuramoyl-(N-acetylglucosamine)-L-alanyl-D-glutaminyl-meso-2,6-diaminopimeloyl-D-alanyl-D-alanine in the cytosol. glutamine synthetase (uaagmda) (EC 6.3.1.2), encoded by 435590.12.peg.3771 [g306].
Subsystem: Peptidoglycan biosynthesis

- glyoxylate + proton + Nicotinamide adenine dinucleotide - reduced => glycolate + Nicotinamide adenine dinucleotide in the cytosol. Glycolate dehydrogenase (NAD) (EC 1.1.1.26), encoded by 435590.12.peg.76 [g326] and 435590.12.peg.76 [g326].
- glyoxylate + proton + Nicotinamide adenine dinucleotide phosphate - reduced => glycolate + Nicotinamide adenine dinucleotide phosphate in the cytosol. Glycolate dehydrogenase (NADP) (EC 1.1.1.79), encoded by 435590.12.peg.76 [g326] and 435590.12.peg.76 [g326].
Subsystem: Glyoxylate Metabolism

- Glycylphenylalanine + Water <=> Glycine + L-phenylalanine in the cytosol. hydrolysis of glycylphenylalanine (EC 3.4.11.2, 3.4.13), encoded by 435590.12.peg.2527 [g90] or 435590.12.peg.2059 [g91] or 435590.12.peg.198 [g92] or 435590.12.peg.1362 [g93] or 435590.12.peg.198 [g92] or 435590.12.peg.839 [g94] or 435590.12.peg.3490 [g95].
Subsystem: Alternate Carbon and Nitrogen source, Dipeptide Metabolism

- carbon dioxide + Water <=> proton + Bicarbonate in the cytosol. carboxylic acid dissociation (EC 4.2.1.1), encoded by 435590.12.peg.365 [g337].
Subsystem: Nitrogen metabolism

- all-trans-Hexaprenyl diphosphate + Isopentenyl diphosphate => all-trans-Heptaprenyl diphosphate + Diphosphate in the cytosol. trans-hexaprenyltranstransferase (EC 2.5.1.30), encoded by 435590.12.peg.1293 [g230].
Subsystem: Teichoic acid biosynthesis

- 2-Oxoglutarate + L-Histidinol phosphate <=> L-glutamate(1-) + 3-(Imidazol-4-yl)-2-oxopropyl phosphate in the cytosol. Histidinol-phosphate aminotransferase (EC 2.6.1.9), encoded by 435590.12.peg.2518 [g357] or 435590.12.peg.935 [g252].
Subsystem: Amino acids and related molecules

- 7 Isopentenyl diphosphate + trans,trans,cis-Geranylgeranyl diphosphate => 7 Diphosphate + Undecaprenyl diphosphate in the cytosol. di-trans,poly-cis-Decaprenyl-diphosphate:isopentenyl-diphosphate (EC 2.5.1.31), encoded by 435590.12.peg.914 [g267].
Subsystem: Lipids

- L-Arogenate + Oxaloacetate <=> L-aspartate(1-) + Prephenate in the cytosol. L-arogenate:2-oxoglutarate aminotransferase (EC 2.6.1.57), encoded by 435590.12.peg.2206 [g136].
Subsystem: Phenylalanine metabolism

- Dihydroxyacetone phosphate => methylglyoxal + hydrogenphosphate in the cytosol. methylglyoxal synthase (EC 4.2.3.3), encoded by 435590.12.peg.3749 [g444].
- Reduced glutathione + methylglyoxal => (R)-S-lactoylglutathionate(1-) in the cytosol. lactoylglutathione lyase (EC 4.4.1.5), encoded by 435590.12.peg.3132 [g408].
Subsystem: Methylglyoxal Metabolism

- L-Arogenate + Nicotinamide adenine dinucleotide <=> carbon dioxide + Nicotinamide adenine dinucleotide - reduced + L-tyrosine in the cytosol. Arogenate dehydrogenase (NAD+) (EC 1.3.1.43), encoded by 435590.12.peg.2204 [g412].
Subsystem: Tyrosine metabolism

- (S)-malate(2-) + Nicotinamide adenine dinucleotide phosphate => carbon dioxide + Nicotinamide adenine dinucleotide phosphate - reduced + pyruvate in the cytosol. malic enzyme (NADP) (EC 1.1.1.40), encoded by 435590.12.peg.251 [g433].
Subsystem: Anaplerotic Reactions

- 4.5 proton [cytosol] + Nicotinamide adenine dinucleotide - reduced [cytosol] + Ubiquinone-8 [cytosol] => 3.5 proton [extracellular] + Nicotinamide adenine dinucleotide [cytosol] + Ubiquinol-8 [cytosol]. NADH dehydrogenase (ubiquinone-8 & 3.5 protons) (EC 1.6.5.3), encoded by 435590.12.peg.1879 [g458] and 435590.12.peg.1878 [g459] and 435590.12.peg.1880 [g460] and 435590.12.peg.1875 [g461] and 435590.12.peg.1882 [g462] and 435590.12.peg.1884 [g463] and 435590.12.peg.1881 [g464] and 435590.12.peg.1876 [g465] and 435590.12.peg.1883 [g466] and 435590.12.peg.1885 [g467] and 435590.12.peg.1883 [g466].
Subsystem: Oxidoreduction of electron transfer metabolites

- dTTP + Nicotinamide adenine dinucleotide => dTDP + proton + Nicotinamide adenine dinucleotide phosphate in the cytosol. NAD kinase (dTTP) (EC 2.7.1.23), encoded by 435590.12.peg.508 [g468].
Subsystem: Nucleotides and nucleic acids

- proton + Nicotinate + 5-Phospho-alpha-D-ribose 1-diphosphate => Nicotinate D-ribonucleotide + Diphosphate in the cytosol. NAPRTase (EC 6.3.4.21), no gene assigned.
Subsystem: Nicotinate and nicotinamide metabolism

- ATP + IDP(3-) <=> ADP + ITP(3-) in the cytosol. nucleoside-diphosphate kinase (ATP:IDP) (EC 2.7.4.6), encoded by 435590.12.peg.499 [g472].
Subsystem: Purine metabolism

- Water + NMN => hydrogenphosphate + N-Ribosylnicotinamide in the cytosol. 5-nucleotidase (dTMP) (EC 3.1.3.35, 3.1.3.5, 3.1.3.89), encoded by 435590.12.peg.153 [g478] or 435590.12.peg.154 [g479] or 435590.12.peg.2901 [g3].
Subsystem: Vitamin B2 metabolism

- Water + Phosphonoacetaldehyde => acetaldehyde + hydrogenphosphate in the cytosol. phosphonoacetaldehyde hydrolase (EC 3.11.1.1), encoded by 435590.12.peg.3206 [g499].
Subsystem: aminophosphonate metabolism

- ATP + Bicarbonate + pyruvate => ADP + proton + Oxaloacetate + hydrogenphosphate in the cytosol. pyruvate carboxylase (EC 6.4.1.1), encoded by 435590.12.peg.2113 [g30].
Subsystem: TCA cycle

- proton + Precorrin 8 => Hydrogenobyrinate in the cytosol. precorrin-8X methylmutase (EC 5.4.1.2), encoded by 435590.12.peg.3285 [g178].
Subsystem: Cofactor biosynthesis: Vitamin B12

- ATP + hydrogenphosphate + pyruvate => AMP + proton + Phosphoenolpyruvate + Diphosphate in the cytosol. Pyruvate,phosphate dikinase. (EC 2.7.9.1), encoded by 435590.12.peg.3575 [g544].
Subsystem: Central Metabolism

- D-4'-Phosphopantothenate + ATP + L-cysteine => N-((R)-4-Phosphopantothenoyl)-L-cysteine + AMP + proton + Diphosphate in the cytosol. phosphopantothenate-cysteine ligase (EC 3.1.3.4), encoded by 435590.12.peg.3084 [g542].
Subsystem: CoA Biosynthesis

- ATP [cytosol] + Water [cytosol] + Raffinose [extracellular] => ADP [cytosol] + proton [cytosol] + hydrogenphosphate [cytosol] + Raffinose [cytosol]. raffinose transport via ABC system (import), no gene assigned.
Subsystem: ATP-driven transport

- ATP + proton + sulfate => 5'-adenylyl sulfate(2-) + Diphosphate in the cytosol. sulfate adenylyltransferase (EC 2.7.7.4), encoded by 435590.12.peg.445 [g586] or 435590.12.peg.444 [g587].
Subsystem: Nucleotides

- 2 proton + 2 superoxide => Hydrogen peroxide + O2 in the cytosol. superoxide dismutase (EC 1.15.1.1), encoded by 435590.12.peg.3774 [g601].
Subsystem: ROS Detoxification

- 45 UDP-N-acetyl-D-galactosamine(2-) + 45 UDP-D-glucuronate <=> 45 proton + teichuronic acid (GlcA + GalNac, 45 repeating unit) + 45 UDP + 45 UMP in the cytosol. teichuronic acid n=45 unlinked GalNAc-GlcA repeated, encoded by 435590.12.peg.4293 [g617].
Subsystem: Cell wall

- Hydrogen peroxide + Reduced thioredoxin => 2 Water + Oxidized thioredoxin in the cytosol. hydrogen peroxide reductase (thioredoxin) (EC 1.11.1.7), encoded by 435590.12.peg.3430 [g618] or 435590.12.peg.440 [g619] or 435590.12.peg.4458 [g620] or 435590.12.peg.1401 [g621] or 435590.12.peg.2018 [g622] or 435590.12.peg.2523 [g623].
Subsystem: Cofactor and Prosthetic Group Metabolism

- ATP + Thiamin => AMP + proton + Thiamine diphosphate in the cytosol. Thiamin pyrophosphokinase (EC 2.7.6.2) (EC 4.2.3.1), encoded by 435590.12.peg.3874 [g636].
Subsystem: Thiamine metabolism

- proton + Nicotinamide adenine dinucleotide phosphate - reduced + Oxidized thioredoxin <=> Nicotinamide adenine dinucleotide phosphate + Reduced thioredoxin in the cytosol. Thioredoxin reductase (EC 1.8.1.9), encoded by 435590.12.peg.3866 [g642].
Subsystem: Sulfur metabolism

- C-(3-Indolyl)-glycerol 3-phosphate <=> Glyceraldehyde 3-phosphate + Indole in the cytosol. (1S,2R)-1-C-(indol-3-yl)glycerol 3-phosphate (EC 4.2.1.20), encoded by 435590.12.peg.741 [g646] or 435590.12.peg.2597 [g647] or (435590.12.peg.4360 [g648] and 435590.12.peg.4366 [g649]) or 435590.12.peg.741 [g646].
- Indole + L-serine <=> Water + L-tryptophan in the cytosol. Tryptophan synthase (indole), reversible (EC 4.2.1.20), encoded by 435590.12.peg.741 [g646] or 435590.12.peg.2597 [g647] or (435590.12.peg.4360 [g648] and 435590.12.peg.4366 [g649]) or 435590.12.peg.741 [g646].
Subsystem: Tryptophan metabolism